One subsystem of Oleispira_sp_MAG_04_testmultiplegenomes (TheMEMOLab/SalmonMicrobialGenomeAtlas_SMGA), a genome-scale metabolic model of an organism or community that the file does not name: 17 reactions and 15 genes.

reaction | equation | compartment | EC | gene rule | PMID
gluconate 2-dehydrogenase (acceptor) | Flavin adenine dinucleotide oxidized + D-gluconate => 2-Dehydro-D-gluconate + Flavin adenine dinucleotide reduced | cytosol | - | Oleispira_sp._MAG_04__testmultiplegenomes.RAST.CDS.3926 | -
Deoxyribokinase | ATP + 2-deoxy-D-ribose => 2-deoxy-D-ribose 5-phosphate(2-) + ADP + proton | cytosol | 2.7.1.15 | Oleispira_sp._MAG_04__testmultiplegenomes.RAST.CDS.1496 | -
Sedoheptulose 1,7-bisphosphate D-glyceraldehyde-3-phosphate-lyase | Sedoheptulose 1,7-bisphosphate <=> Dihydroxyacetone phosphate + D-Erythrose 4-phosphate | cytosol | 4.1.2, 4.1.2.13 | Oleispira_sp._MAG_04__testmultiplegenomes.RAST.CDS.3118 | -
Transaldolase | Glyceraldehyde 3-phosphate + Sedoheptulose 7-phosphate <=> D-Erythrose 4-phosphate + D-Fructose 6-phosphate | cytosol | 2.2.1.2 | Oleispira_sp._MAG_04__testmultiplegenomes.RAST.CDS.2530 | -
Transketolase | D-Erythrose 4-phosphate + D-xylulose 5-phosphate(2-) <=> D-Fructose 6-phosphate + Glyceraldehyde 3-phosphate | cytosol | 2.2.1.1 | Oleispira_sp._MAG_04__testmultiplegenomes.RAST.CDS.3124 | -
2-dehydro-3-deoxy-D-gluconate-6-phosphate | 2-Dehydro-3-deoxy-D-gluconate 6-phosphate <=> Glyceraldehyde 3-phosphate + Pyruvate | cytosol | - | Oleispira_sp._MAG_04__testmultiplegenomes.RAST.CDS.372 | -
Transketolase | alpha-D-Ribose 5-phosphate + D-xylulose 5-phosphate(2-) <=> Glyceraldehyde 3-phosphate + Sedoheptulose 7-phosphate | cytosol | 2.2.1.1 | Oleispira_sp._MAG_04__testmultiplegenomes.RAST.CDS.3124 | -
Glucose 6-Phosphate Dehydrogenase | D-Glucose 6-phosphate + Nicotinamide adenine dinucleotide phosphate <=> 6-phospho-D-glucono-1,5-lactone + proton + Nicotinamide adenine dinucleotide phosphate - reduced | cytosol | 1.1.1.363, 1.1.1.49 | Oleispira_sp._MAG_04__testmultiplegenomes.RAST.CDS.375 | -
6-Phosphogluconolactonase | 6-phospho-D-glucono-1,5-lactone + Water => 6-Phospho-D-gluconate + proton | cytosol | 3.1.1.31 | Oleispira_sp._MAG_04__testmultiplegenomes.RAST.CDS.374 | -
6-phosphogluconate dehydratase | 6-Phospho-D-gluconate => 2-Dehydro-3-deoxy-D-gluconate 6-phosphate + Water | cytosol | 4.2.1.12 | Oleispira_sp._MAG_04__testmultiplegenomes.RAST.CDS.373 | -
Phosphogluconate Dehydrogenase | 6-Phospho-D-gluconate + Nicotinamide adenine dinucleotide phosphate => Carbon dioxide + Nicotinamide adenine dinucleotide phosphate - reduced + D-ribulose 5-phosphate(2-) | cytosol | 1.1.1.351, 1.1.1.44 | Oleispira_sp._MAG_04__testmultiplegenomes.RAST.CDS.1445 or Oleispira_sp._MAG_04__testmultiplegenomes.RAST.CDS.1445 | -
Ribulose 5-Phosphate 3-Epimerase | D-ribulose 5-phosphate(2-) <=> D-xylulose 5-phosphate(2-) | cytosol | 5.1.3.1 | Oleispira_sp._MAG_04__testmultiplegenomes.RAST.CDS.247 | -
D-Xylulose 5-phosphate D-glyceraldehyde-3-phosphate-lyase | hydrogenphosphate + D-xylulose 5-phosphate(2-) => Acetyl phosphate + Glyceraldehyde 3-phosphate + Water | cytosol | - | Oleispira_sp._MAG_04__testmultiplegenomes.RAST.CDS.249 | -
Ribose-5-Phosphate Isomerase | alpha-D-Ribose 5-phosphate <=> D-ribulose 5-phosphate(2-) | cytosol | 5.3.1.6 | Oleispira_sp._MAG_04__testmultiplegenomes.RAST.CDS.2078 | -
phosphogluconate dehydrogenase, NAD-dependent | 6-Phospho-D-gluconate + Nicotinamide adenine dinucleotide => Carbon dioxide + Nicotinamide adenine dinucleotide - reduced + D-ribulose 5-phosphate(2-) | cytosol | - | Oleispira_sp._MAG_04__testmultiplegenomes.RAST.CDS.1445 | -
Ribokinase | ATP + D-ribose => ADP + proton + alpha-D-Ribose 5-phosphate | cytosol | 2.7.1.15 | Oleispira_sp._MAG_04__testmultiplegenomes.RAST.CDS.1496 | -
Phosphoribosylpyrophosphate Synthetase | ATP + alpha-D-Ribose 5-phosphate <=> AMP + proton + 5-Phospho-alpha-D-ribose 1-diphosphate | cytosol | 2.7.6.1 | Oleispira_sp._MAG_04__testmultiplegenomes.RAST.CDS.746 or Oleispira_sp._MAG_04__testmultiplegenomes.RAST.CDS.1480 | -

Genes: Oleispira_sp._MAG_04__testmultiplegenomes.RAST.CDS.3926, Oleispira_sp._MAG_04__testmultiplegenomes.RAST.CDS.1496, Oleispira_sp._MAG_04__testmultiplegenomes.RAST.CDS.372, Oleispira_sp._MAG_04__testmultiplegenomes.RAST.CDS.373, Oleispira_sp._MAG_04__testmultiplegenomes.RAST.CDS.3118, Oleispira_sp._MAG_04__testmultiplegenomes.RAST.CDS.375, Oleispira_sp._MAG_04__testmultiplegenomes.RAST.CDS.1445, Oleispira_sp._MAG_04__testmultiplegenomes.RAST.CDS.374, Oleispira_sp._MAG_04__testmultiplegenomes.RAST.CDS.746, Oleispira_sp._MAG_04__testmultiplegenomes.RAST.CDS.1480, Oleispira_sp._MAG_04__testmultiplegenomes.RAST.CDS.247, Oleispira_sp._MAG_04__testmultiplegenomes.RAST.CDS.2078, Oleispira_sp._MAG_04__testmultiplegenomes.RAST.CDS.2530, Oleispira_sp._MAG_04__testmultiplegenomes.RAST.CDS.3124, Oleispira_sp._MAG_04__testmultiplegenomes.RAST.CDS.249

Subsystem: Pentose phosphate pathway